One subsystem of Path2Models BMID000000142196, a genome-scale metabolic model of Streptococcus suis D12: 15 reactions and 10 genes.
The model assigns no subsystems; reactions are grouped by the KEGG pathway of their KEGG reaction, so a group may be only a fragment of its pathway. Arrows are two-way because the pipeline did not curate directions.

reaction | equation | compartment | EC | gene rule | PMID
D-fructose-1,6-bisphosphate D-glyceraldehyde-3-phosphate-lyase (glycerone-phosphate-forming) | D-fructofuranose 1,6-bisphosphate(4-) <=> D-glyceraldehyde 3-phosphate + glycerone phosphate | intracellular | 4.1.2.13 | SSUD12_0326 | -
D-glyceraldehyde-3-phosphate:NAD+ oxidoreductase (phosphorylating) | H(+) + NADH(2-) + 3-phosphonato-D-glyceroyl phosphate(4-) <=> D-glyceraldehyde 3-phosphate + NAD(+) + phosphate | intracellular | 1.2.1.12, 1.2.1.13, 1.2.1.59 | SSUD12_0151 | -
D-glyceraldehyde-3-phosphate aldose-ketose-isomerase | glycerone phosphate <=> D-glyceraldehyde 3-phosphate | intracellular | 5.3.1.1 | SSUD12_0523 | -
Sedoheptulose-7-phosphate:D-glyceraldehyde-3-phosphate glycolaldehyde transferase | sedoheptulose 7-phosphate(2-) + D-glyceraldehyde 3-phosphate <=> D-xylulose 5-phosphate(2-) + D-ribose 5-phosphate | intracellular | 2.2.1.1 | SSUD12_2026 | -
D-ribose-5-phosphate aldose-ketose-isomerase | D-ribulose 5-phosphate(2-) <=> D-ribose 5-phosphate | intracellular | 5.3.1.20, 5.3.1.6 | SSUD12_1427 | -
D-Ribulose-5-phosphate 3-epimerase | D-xylulose 5-phosphate(2-) <=> D-ribulose 5-phosphate(2-) | intracellular | 5.1.3.1 | SSUD12_1968 | -
D-Fructose 6-phosphate:D-glyceraldehyde-3-phosphate glycolaldehyde transferase | D-xylulose 5-phosphate(2-) + D-erythrose 4-phosphate(2-) <=> D-glyceraldehyde 3-phosphate + beta-D-fructofuranose 6-phosphate(2-) | intracellular | 2.2.1.1 | SSUD12_2026 | -
D-glyceraldehyde-3-phosphate:NADP+ oxidoreductase (phosphorylating) | H(+) + 3-phosphonato-D-glyceroyl phosphate(4-) + NADPH <=> NADP(+) + D-glyceraldehyde 3-phosphate + phosphate | intracellular | 1.2.1.13, 1.2.1.59 | SSUD12_0151 | -
D-Fructose-1,6-bisphosphate 1-phosphohydrolase | H2O + D-fructofuranose 1,6-bisphosphate(4-) <=> beta-D-fructofuranose 6-phosphate(2-) + phosphate | intracellular | 3.1.3.11 | SSUD12_1394 | -
Sedoheptulose 1,7-bisphosphate D-glyceraldehyde-3-phosphate-lyase | D-erythrose 4-phosphate(2-) + glycerone phosphate <=> sedoheptulose 1,7-bisphosphate(4-) | intracellular | 4.1.2.-, 4.1.2.13 | SSUD12_0326 | -
ATP:3-phospho-D-glycerate 1-phosphotransferase | 3-phosphonato-D-glyceroyl phosphate(4-) + ADP <=> 3-phospho-D-glycerate + ATP | intracellular | 2.7.2.3 | SSUD12_0152 | -
L-Alanine:2-oxoglutarate aminotransferase | pyruvate + L-glutamate <=> 2-oxoglutarate + L-alanine zwitterion | intracellular | 2.6.1.2 | SSUD12_0338 | -
L-Aspartate:2-oxoglutarate aminotransferase | oxaloacetate + L-glutamate <=> 2-oxoglutarate + L-aspartate(1-) | intracellular | 2.6.1.1 | SSUD12_0338 | -
phosphate:oxaloacetate carboxy-lyase (adding phosphate;phosphoenolpyruvate-forming) | H(+) + oxaloacetate + phosphate <=> CO(2) + H2O + phosphoenolpyruvate | intracellular | 4.1.1.31 | SSUD12_0519 | -
ATP:oxaloacetate carboxy-lyase (transphosphorylating;phosphoenolpyruvate-forming) | CO(2) + ADP + phosphoenolpyruvate <=> ATP + oxaloacetate | intracellular | 4.1.1.49 | SSUD12_0519 | -

Genes: SSUD12_0326, SSUD12_0151, SSUD12_0523, SSUD12_0152, SSUD12_2026, SSUD12_1427, SSUD12_1968, SSUD12_0338, SSUD12_0519, SSUD12_1394

Subsystem: Carbon fixation in photosynthetic organisms